One subsystem of KBase model GCF_001262015.1, a genome-scale metabolic model of Prevotella fusca JCM 17724: 9 reactions and 6 genes.
The model file names no subsystems; reactions are grouped by the subsystem or pathway that their identifiers have in BiGG, VMH, KEGG or MetaCyc, so a group may be only a fragment of its pathway.

1. ATP:D-tagatose-6-phosphate 1-phosphotransferase, EC 2.7.1.11, 2.7.1.144, 2.7.1.56
   ATP + D-Tagatose 6-phosphate <-> ADP + H+ + D-Tagatose 1,6-biphosphate  (cytosol)
   Genes: ADJ77_RS11135

2. UDPglucose 4-epimerase, EC 5.1.3.2
   UDP-glucose <-> UDP-galactose  (cytosol)
   Genes: ADJ77_RS09475

3. UDP-D-galactopyranose furanomutase, EC 5.4.99.9
   UDP-galactose <-> UDP-D-galacto-1,4-furanose  (cytosol)
   Genes: ADJ77_RS02745

4. a-galactosidase (stachyose), EC 3.2.1.22
   H2O + Stachyose -> Galactose + Melitose  (cytosol)
   Genes: ADJ77_RS05430

5. melibiose galactohydrolase, EC 3.2.1.22
   H2O + Melibiose <-> D-Glucose + Galactose  (cytosol)
   Genes: ADJ77_RS05430

6. ATP:D-galactose 1-phosphotransferase, EC 2.7.1.6
   ATP + Galactose <-> ADP + H+ + D-Galactose 1-phosphate  (cytosol)
   Genes: ADJ77_RS07850

7. Raffinose galactohydrolase, EC 3.2.1.22
   H2O + Melitose -> Sucrose + Galactose  (cytosol)
   Genes: ADJ77_RS05430

8. Raffinose fructohydrolase, EC 3.2.1.26
   H2O + Melitose -> D-Fructose + Melibiose  (cytosol)
   Genes: ADJ77_RS05755

9. rxn03838, EC 3.2.1.22
   H2O + Manninotriose -> Galactose + Melibiose  (cytosol)
   Genes: ADJ77_RS05430

Subsystem: Galactose metabolism